A KEGG organism pathway
Organism: Corynebacterium maris (Prokaryotes > Bacteria > Actinomycetota > Corynebacterium)
Genes are placed on KEGG's reference pathway by orthology. The organism may not use every step.

Reaction sequence 1
Step 1: D-Fructose 6-phosphate => D-Glucosamine 6-phosphate. L-Glutamine + D-Fructose 6-phosphate <=> L-Glutamate + D-Glucosamine 6-phosphate (R00768, EC 2.6.1.16). Catalysed by glutamine---fructose-6-phosphate transaminase (isomerizing): B841_02835.
Step 2: D-Glucosamine 6-phosphate => alpha-D-Glucosamine 1-phosphate. alpha-D-Glucosamine 1-phosphate <=> D-Glucosamine 6-phosphate (R02060, EC 5.4.2.10). Catalysed by phosphoglucosamine mutase: glmM (B841_02815).
Step 3: alpha-D-Glucosamine 1-phosphate => N-Acetyl-alpha-D-glucosamine 1-phosphate. Acetyl-CoA + alpha-D-Glucosamine 1-phosphate <=> CoA + N-Acetyl-alpha-D-glucosamine 1-phosphate (R05332, EC 2.3.1.157). Catalysed by bifunctional UDP-N-acetylglucosamine pyrophosphorylase / glucosamine-1-phosphate N-acetyltransferase: glmU (B841_04380).
Step 4: N-Acetyl-alpha-D-glucosamine 1-phosphate => UDP-N-acetyl-alpha-D-glucosamine. UTP + N-Acetyl-alpha-D-glucosamine 1-phosphate <=> Diphosphate + UDP-N-acetyl-alpha-D-glucosamine (R00416, EC 2.7.7.23). Catalysed by bifunctional UDP-N-acetylglucosamine pyrophosphorylase / glucosamine-1-phosphate N-acetyltransferase: glmU.
Step 5: UDP-N-acetyl-alpha-D-glucosamine => UDP-N-acetyl-3-(1-carboxyvinyl)-D-glucosamine. Phosphoenolpyruvate + UDP-N-acetyl-alpha-D-glucosamine <=> UDP-N-acetyl-3-(1-carboxyvinyl)-D-glucosamine + Orthophosphate (R00660, EC 2.5.1.7). Catalysed by UDP-N-acetylglucosamine 1-carboxyvinyltransferase: B841_10795.
Step 6: UDP-N-acetyl-3-(1-carboxyvinyl)-D-glucosamine => UDP-N-acetylmuramate. UDP-N-acetylmuramate + NAD+ <=> UDP-N-acetyl-3-(1-carboxyvinyl)-D-glucosamine + NADH + H+ (R03191, EC 1.3.1.98). Catalysed by UDP-N-acetylmuramate dehydrogenase: murB (B841_01890). Alternatively: UDP-N-acetylmuramate + NADP+ <=> UDP-N-acetyl-3-(1-carboxyvinyl)-D-glucosamine + NADPH + H+ (R03192, EC 1.3.1.98). Catalysed by UDP-N-acetylmuramate dehydrogenase: murB.

Reaction sequence 2
Step 1: alpha-D-Glucose => alpha-D-Glucose 6-phosphate. ATP + alpha-D-Glucose <=> ADP + alpha-D-Glucose 6-phosphate (R01786, EC 2.7.1.2). Catalysed by glucokinase: B841_08895. Alternatively: Polyphosphate + alpha-D-Glucose <=> Polyphosphate + alpha-D-Glucose 6-phosphate (R02189, EC 2.7.1.63). Catalysed by polyphosphate glucokinase: B841_07560.
Step 2: alpha-D-Glucose 6-phosphate => D-Glucose 1-phosphate. D-Glucose 1-phosphate <=> alpha-D-Glucose 6-phosphate (R00959, EC 5.4.2.2). Catalysed by phosphoglucomutase: B841_10765.
Step 3: D-Glucose 1-phosphate => UDP-glucose. UTP + D-Glucose 1-phosphate <=> Diphosphate + UDP-glucose (R00289, EC 2.7.7.9). Catalysed by UTP--glucose-1-phosphate uridylyltransferase: B841_04090, B841_09370.

Reaction sequence 3
Step 1: D-Glucose 1-phosphate => dTDP-glucose. dTTP + D-Glucose 1-phosphate <=> Diphosphate + dTDP-glucose (R02328, EC 2.7.7.24). Catalysed by glucose-1-phosphate thymidylyltransferase: B841_01780.
Step 2: dTDP-glucose => dTDP-4-oxo-6-deoxy-D-glucose. dTDP-glucose <=> dTDP-4-oxo-6-deoxy-D-glucose + H2O (R06513, EC 4.2.1.46). Catalysed by dTDP-glucose 4,6-dehydratase: B841_01790.
Step 3: dTDP-4-oxo-6-deoxy-D-glucose <=> dTDP-4-dehydro-beta-L-rhamnose (R06514, EC 5.1.3.13). Catalysed by dTDP-4-dehydrorhamnose 3,5-epimerase/reductase: B841_01785.
Step 4: dTDP-4-dehydro-beta-L-rhamnose => dTDP-L-rhamnose. dTDP-L-rhamnose + NADP+ <=> dTDP-4-dehydro-beta-L-rhamnose + NADPH + H+ (R02777, EC 1.1.1.133). Catalysed by dTDP-4-dehydrorhamnose 3,5-epimerase/reductase: B841_01785.

Reaction sequence 4
Step 1: UDP-N-acetyl-alpha-D-glucosamine => UDP-2-acetamido-2,6-dideoxy-beta-L-arabino-hexos-4-ulose. UDP-N-acetyl-alpha-D-glucosamine <=> UDP-2-acetamido-2,6-dideoxy-beta-L-arabino-hexos-4-ulose + H2O (R09697, EC 4.2.1.115). Catalysed by UDP-N-acetylglucosamine 4,6-dehydratase: B841_09345.
Step 2: UDP-2-acetamido-2,6-dideoxy-beta-L-arabino-hexos-4-ulose <=> UDP-2-acetamido-2,6-dideoxy-beta-L-lyxo-4-hexulose (R12553, EC 1.1.1.367). Catalysed by UDP-2-acetamido-2,6-beta-L-arabino-hexul-4-ose reductase: B841_09300.
Step 3: UDP-2-acetamido-2,6-dideoxy-beta-L-lyxo-4-hexulose => UDP-2-acetamido-2,6-dideoxy-beta-L-talose. UDP-2-acetamido-2,6-dideoxy-beta-L-lyxo-4-hexulose + NADPH + H+ <=> UDP-2-acetamido-2,6-dideoxy-beta-L-talose + NADP+ (R12552, EC 1.1.1.367). Catalysed by UDP-2-acetamido-2,6-beta-L-arabino-hexul-4-ose reductase: B841_09300.
Step 4: UDP-2-acetamido-2,6-dideoxy-beta-L-talose <=> UDP-N-acetyl-beta-L-fucosamine (R10676, EC 5.1.3.28). Catalysed by UDP-N-acetyl-L-fucosamine synthase: B841_09305.

Reaction sequence 5
Step 1: D-Fructose 6-phosphate <=> D-Mannose 6-phosphate. D-Mannose 6-phosphate <=> D-Fructose 6-phosphate (R00772, EC 5.3.1.8). Catalysed by mannose-6-phosphate isomerase: B841_03450.
Step 2: D-Mannose 6-phosphate <=> D-Mannose 1-phosphate (R01818, EC 5.4.2.8). Catalysed by phosphomannomutase: manB (B841_03440).
Step 3: D-Mannose 1-phosphate => GDP-mannose. GTP + D-Mannose 1-phosphate <=> Diphosphate + GDP-mannose (R00885, EC 2.7.7.13). Catalysed by mannose-1-phosphate guanylyltransferase: B841_03420.

Reaction sequence 6
Step 1: UDP-N-acetyl-alpha-D-glucosamine <=> UDP-N-acetyl-D-mannosamine (R00420, EC 5.1.3.14). Catalysed by UDP-N-acetylglucosamine 2-epimerase (non-hydrolysing): B841_09615.
Step 2: UDP-N-acetyl-D-mannosamine => UDP-N-acetyl-D-mannosaminouronate. UDP-N-acetyl-D-mannosamine + 2 NAD+ + H2O <=> UDP-N-acetyl-D-mannosaminouronate + 2 NADH + 2 H+ (R03317, EC 1.1.1.336). Catalysed by UDP-N-acetyl-D-mannosaminuronic acid dehydrogenase: B841_09540.

Reaction sequence 7
Step 1: UDP-glucose <=> UDP-alpha-D-galactose (R00291, EC 5.1.3.2). Catalysed by UDP-glucose 4-epimerase: B841_01755, B841_05160, B841_07620.
Step 2: UDP-alpha-D-galactose <=> UDP-alpha-D-galactofuranose (R00505, EC 5.4.99.9). Catalysed by UDP-galactopyranose mutase: B841_12015.

Further reactions
* UDP-glucose => UDP-glucuronate. UDP-glucose + H2O + 2 NAD+ <=> UDP-glucuronate + 2 NADH + 2 H+ (R00286, EC 1.1.1.22). Catalysed by UDPglucose 6-dehydrogenase: B841_09365, B841_11855.
* alpha-D-Galactose => alpha-D-Galactose 1-phosphate. ATP + alpha-D-Galactose <=> ADP + alpha-D-Galactose 1-phosphate (R01092, EC 2.7.1.6). Catalysed by galactokinase: B841_09110.
* D-Glucose 1-phosphate => ADP-glucose. ATP + D-Glucose 1-phosphate <=> Diphosphate + ADP-glucose (R00948, EC 2.7.7.27). Catalysed by glucose-1-phosphate adenylyltransferase: glgC (B841_05310).
* alpha-D-Glucose 6-phosphate <=> D-Fructose 6-phosphate (R13199, EC 5.3.1.9). Catalysed by glucose-6-phosphate isomerase: pgi (B841_03970).
* UDP-glucose => UDP-6-sulfoquinovose. UDP-glucose + Sulfite <=> UDP-6-sulfoquinovose + H2O (R05775, EC 3.13.1.1). Catalysed by UDP-sulfoquinovose synthase: B841_04245.
* UDP-L-arabinose <=> UDP-L-arabinofuranose (R09009, EC 5.4.99.9). Catalysed by UDP-galactopyranose mutase: B841_12015.

The pathway described above: Biosynthesis of nucleotide sugars - Corynebacterium maris
KEGG pathway cmd01250
Class: Pathway map

Modules complete in this genome
* UDP-Glc biosynthesis, Glc => UDP-Glc (M00549)
* dTDP-L-Rha biosynthesis, Glc-1P => dTDP-L-Rha (M00793)
* UDP-L-FucNAc biosynthesis, UDP-GlcNAc => UDP-L-FucNAc (M00923)
* UDP-GlcNAc biosynthesis, prokaryotes, Fru-6P => UDP-GlcNAc (M00909)
* UDP-MurNAc biosynthesis, Fru-6P => UDP-MurNAc (M00995)
* UDP-ManNAcA biosynthesis, UDP-GlcNAc => UDP-ManNAcA (M01014)
* UDP-Galf biosynthesis, UDP-Glc => UDP-Galf (M01004)
* GDP-Man biosynthesis, Fru-6P => GDP-Man (M01000)
